Citrate cycle (TCA cycle) in an organism or community that the file does not name
Subsystem of Erysipelatoclostridium_2 (cgj-tang/MAMBO_MCMC_run), a genome-scale metabolic model of an organism or community that the file does not name. It holds 6 reactions and 6 genes.
The model file names no subsystems; reactions are grouped by the subsystem or pathway that their identifiers have in BiGG, VMH, KEGG or MetaCyc, so a group may be only a fragment of its pathway.

1. (S)-malate:NAD+ oxidoreductase (rxn00248_c0), EC 1.1.1.299, 1.1.1.37
   NAD + L-Malate <=> NADH + Oxaloacetate + H+  (cytosol_0)
   Genes: kb|g.1526.peg.160

2. Citrate oxaloacetate-lyase ((pro-3S)-CH2COO- -> acetyl-CoA) (rxn00256_c0), EC 2.3.3.1, 2.3.3.16, 2.3.3.3
   H2O + Acetyl-CoA + Oxaloacetate => CoA + H+ + Citrate  (cytosol_0)
   Genes: kb|g.1526.peg.1744

3. citrate hydro-lyase (rxn00974_c0), EC 4.2.1.3, 4.2.1.4
   Citrate <=> H2O + cis-Aconitate  (cytosol_0)
   Genes: unknown gene and (kb|g.1526.peg.2669)

4. isocitrate hydro-lyase (rxn01388_c0), EC 4.2.1.3
   Isocitrate <=> H2O + cis-Aconitate  (cytosol_0)
   Genes: unknown gene and (kb|g.1526.peg.2669)

5. Isocitrate:NAD+ oxidoreductase (decarboxylating) (rxn00505_c0), EC 1.1.1.286, 1.1.1.41
   NAD + Isocitrate => NADH + CO2 + 2-Oxoglutarate  (cytosol_0)
   Genes: kb|g.1526.peg.2863

6. (S)-Malate hydro-lyase (rxn00799_c0), EC 4.2.1.2
   L-Malate <=> H2O + Fumarate  (cytosol_0)
   Genes: (kb|g.1526.peg.427) or (kb|g.1526.peg.36)